The Consensus Genome-Scale Metabolic Model of Yeast (hongzhonglu/digital_cell_course): Growth
Organism: Saccharomyces cerevisiae S288C
9 reactions.

- lipid backbone + lipid chain -> lipid in the cytoplasm. lipid pseudoreaction - merge, no gene assigned. PMID 18687109. pseudo-reaction part of the SLIMEr formalism (PR #112); units in mg/gDWh
- 55.3 ATP + 55.3 H2O + lipid + protein + carbohydrate + RNA + DNA + cofactor + ion -> 55.3 ADP + biomass + 55.3 H+ + 55.3 phosphate in the cytoplasm. biomass pseudoreaction, no gene assigned.
- ATP + H2O -> ADP + H+ + phosphate in the cytoplasm. non-growth associated maintenance reaction, no gene assigned.
- 0.527012 Ala-tRNA(Ala) + 0.184592 Arg-tRNA(Arg) + 0.11682 Asn-tRNA(Asn) + 0.341731 Asp-tRNA(Asp) + 0.00758126 Cys-tRNA(Cys) + 0.12107 Gln-tRNA(Gln) + 0.34667 Glu-tRNA(Glu) + 0.333575 Gly-tRNA(Gly) + 0.0761572 His-tRNA(His) + 0.22135 Ile-tRNA(Ile) + 0.340467 Leu-tRNA(Leu) + 0.328751 Lys-tRNA(Lys) + 0.0582379 Met-tRNA(Met) + 0.153808 Phe-tRNA(Phe) + 0.189187 Pro-tRNA(Pro) + 0.212964 Ser-tRNA(Ser) + 0.219857 Thr-tRNA(Thr) + 0.0326224 Trp-tRNA(Trp) + 0.117165 Tyr-tRNA(Tyr) + 0.30394 Val-tRNA(Val) -> 0.527012 tRNA(Ala) + 0.184592 tRNA(Arg) + 0.11682 tRNA(Asn) + 0.341731 tRNA(Asp) + 0.00758126 tRNA(Cys) + 0.12107 tRNA(Gln) + 0.34667 tRNA(Glu) + 0.333575 tRNA(Gly) + 0.0761572 tRNA(His) + 0.22135 tRNA(Ile) + 0.340467 tRNA(Leu) + 0.328751 tRNA(Lys) + 0.0582379 tRNA(Met) + 0.153808 tRNA(Phe) + 0.189187 tRNA(Pro) + 0.212964 tRNA(Ser) + 0.219857 tRNA(Thr) + 0.0326224 tRNA(Trp) + 0.117165 tRNA(Tyr) + 0.30394 tRNA(Val) + protein in the cytoplasm. protein pseudoreaction, no gene assigned.
- 0.748515 (1->3)-beta-D-glucan [cell envelope] + 0.250092 (1->6)-beta-D-glucan [cell envelope] + 0.361415 glycogen [cytoplasm] + 0.71094 mannan [cytoplasm] + 0.138276 trehalose [cytoplasm] -> carbohydrate [cytoplasm]. carbohydrate pseudoreaction, no gene assigned.
- 0.0445348 AMP + 0.0432762 CMP + 0.0445348 GMP + 0.0579921 UMP -> RNA in the cytoplasm. RNA pseudoreaction, no gene assigned.
- 0.0036 dAMP + 0.0024 dCMP + 0.0024 dGMP + 0.0036 dTMP -> DNA in the cytoplasm. DNA pseudoreaction, no gene assigned.
- 0.00019 coenzyme A + 1e-05 FAD + 0.00265 NAD + 0.00015 NADH + 0.00057 NADP(+) + 0.0027 NADPH + 0.00099 riboflavin + 1.2e-06 TDP + 6.34e-05 THF + 1e-06 heme a -> cofactor in the cytoplasm. cofactor pseudoreaction, no gene assigned. added for BiomassUpdate (PR #174)
- 3.04e-05 iron(2+) + 0.00363 potassium + 0.00397 sodium + 0.02 sulphate + 0.00129 chloride + 0.00273 Mn(2+) + 0.000748 Zn(2+) + 0.000217 Ca(2+) + 0.00124254 Mg(2+) + 0.000659 Cu2(+) -> ion in the cytoplasm. ion pseudoreaction, no gene assigned. added for BiomassUpdate (PR #174)